One subsystem of blankName (saracardoso/Metabolic_Models), a genome-scale metabolic model of Homo sapiens: 455 reactions and 65 genes (part 1 of 3).

- ocosatetraenoylcarnitine [cytosol] <-> ocosatetraenoylcarnitine [mitochondria]. Transport into the Mitochondria (Carnitine), encoded by SLC25A20.
- H2O + NAD+ + 2(S)-pristanal -> 2 H+ + NADH + pristanic acid in the cytosol. Aldehyde Dehydrogenase (Pristanal, NAD), encoded by ALDH3A2. PMID 11591435, 8528251.
- ATP + CoA + pristanic acid -> AMP + PPi + Pristanoyl Coenzyme A in the cytosol. Fatty-Acid- Coenzyme A Ligase (EC 6.2.1.3), encoded by SLC27A2. PMID 11591435.
- eicosanoylcarnitine [cytosol] <-> eicosanoylcarnitine [mitochondria]. Transport into the Mitochondria (Carnitine), encoded by SLC25A20.
- L-palmitoylcarnitine [cytosol] <-> L-palmitoylcarnitine [mitochondria]. C160 Transport into the Mitochondria, encoded by SLC25A20. PMID 14598172.
- palmitoleoyl-carnitine [cytosol] <-> palmitoleoyl-carnitine [mitochondria]. C161 Transport into the Mitochondria (EC 2.3.1.21), encoded by SLC25A20.
- stearoylcarnitine [cytosol] <-> stearoylcarnitine [mitochondria]. C180 Transport into the Mitochondria, encoded by SLC25A20. PMID 14598172.
- arachidonyl-carnitine [cytosol] <-> arachidonyl-carnitine [mitochondria]. Arachidonic Acid Transport into the Mitochondria, encoded by SLC25A20. PMID 14598172.
- docosahexaenoylcarnitine [cytosol] <-> docosahexaenoylcarnitine [mitochondria]. C226 Transport into the Mitochondria, no gene assigned. PMID 14598172.
- (7Z,10Z,13Z,16Z,19Z)-docosapentaenoylcarnitine [cytosol] <-> (7Z,10Z,13Z,16Z,19Z)-docosapentaenoylcarnitine [mitochondria]. Transport into the Mitochondria (Carnitine), encoded by SLC25A20.
- (4Z,7Z,10Z,13Z,16Z)-docosapentaenoylcarnitine [cytosol] <-> (4Z,7Z,10Z,13Z,16Z)-docosapentaenoylcarnitine [mitochondria]. Transport into the Mitochondria (Carnitine) (EC 3.5.4.12), encoded by SLC25A20.
- eicosatrienoylcarnitine [cytosol] <-> eicosatrienoylcarnitine [mitochondria]. Transport into the Mitochondria (Carnitine), encoded by SLC25A20.
- 2,6-dimethylheptanoyl-carnitine [cytosol] -> 2,6-dimethylheptanoyl-carnitine [mitochondria]. Transport of 2, 6 Dimethylheptanoyl Carnitine, Mitochondrial (EC 2.5.1.1), no gene assigned. Closed in the default model.
- 4,8-dimethylnonanoylcarnitine [cytosol] -> 4,8-dimethylnonanoylcarnitine [mitochondria]. 4, 8 Dimethylnonanoyl Carnitine Transport, Mitochondrial (EC 2.3.1.21), no gene assigned. PMID 9299016, 9819701. Closed in the default model.
- (8Z,11Z,14Z,17Z)-eicosatetraenoylcarnitine [cytosol] <-> (8Z,11Z,14Z,17Z)-eicosatetraenoylcarnitine [mitochondria]. Transport of 8Z,11Z,14Z,17Z-Eicosatetraenoylcarnitine, Mitochondrial, encoded by SLC25A20.
- ATP + CoA + elaidate <-> (2E)-octadecenoyl-CoA + AMP + PPi in the cytosol. Fatty-Acid- Coenzyme A Ligase (EC 6.2.1.3), encoded by ACSL1. PMID 15292367.
- (2E)-octadecenoyl-CoA + L-carnitine <-> (9E)-octadecenoylcarnitine + CoA in the cytosol. Carnitine O-Palmitoyltransferase (EC 2.3.1.21), encoded by CPT1A or CPT1C or CPT1B.
- (9E)-octadecenoylcarnitine [cytosol] <-> (9E)-octadecenoylcarnitine [mitochondria]. Transport of (9E)-Octadecenoylcarnitine, Mitochondrial (EC 2.3.1.21), encoded by SLC25A20.
- (9E)-octadecenoylcarnitine + CoA <-> (2E)-octadecenoyl-CoA + L-carnitine in the mitochondria. Carnitine Transferase (EC 2.6.1.1), encoded by CPT2.
- (2E)-octadecenoyl-CoA + 5 CoA + 4 FAD + 5 H2O + 5 NAD+ -> 5 acetyl-CoA + 4 FADH2 + 5 H+ + 5 NADH + octanoyl-CoA in the mitochondria. Beta Oxidation Fatty Acid (EC 4.2.1.74), encoded by ACADM or ACADS.
- CoA + 3-Oxo-Cis-8-Tetradecenoyl Coenzyme A <-> acetyl-CoA + Cis-6-Dodecenoyl Coenzyme A in the mitochondria. Acetyl Coenzyme A C-Acyltransferase (EC 2.3.1.16), encoded by HADHA or HADHB or ACAA2. PMID 10407780, 7775433.
- O2 + Cis-6-Dodecenoyl Coenzyme A -> H2O2 + trans,cis-lauro-2,6-dienoyl-CoA in the mitochondria. Acyl Coenzyme A Oxidase (EC 1.3.3.6), encoded by ACOX1. PMID 11356164, 7775433.
- 3 CoA + 3 FAD + 3 H2O + 3 NAD+ + octanoyl-CoA -> 4 acetyl-CoA + 3 FADH2 + 3 H+ + 3 NADH in the mitochondria. Beta Oxidation of Med/Long Chain Fatty Acid (EC 1.3.99.3), encoded by ACADM or ACADS. PMID 2565344, 3035565.
- NADP+ + octanoyl-CoA <-> (2E)-octenoyl-CoA + H+ + NADPH in the mitochondria. Trans-Oct-2-Enoyl Coenzyme A Reductase (EC 1.3.1.38), encoded by PECR or MECR. PMID 12654921.
- octanoyl-CoA + ubiquinone -> (2E)-octenoyl-CoA + ubiquinol in the mitochondria. Acyl-CoA Oxidase (EC 1.3.3.6), encoded by ACOX3 or ACOX1. PMID 17603022, 1774065, 3597357, 6240978, 7876265.
- CoA + FAD + H2O + NAD+ + octanoyl-CoA -> acetyl-CoA + FADH2 + H+ + hexanoyl-CoA + NADH in the mitochondria. Fatty Acid Beta Oxidation (C8->C6), Mitochondrial, encoded by ACADM and ECHS1 and HADH and ACAA2. PMID 20195903, 20490924, 17143551. Closed in the default model.
- (2E)-hexenoyl-CoA + H+ + NADPH <-> hexanoyl-CoA + NADP+ in the mitochondria. Trans-Hex-2-Enoyl Coenzyme A Reductase (EC 1.3.1.38), encoded by PECR or MECR. PMID 12654921.
- hexanoyl-CoA + ubiquinone -> (2E)-hexenoyl-CoA + ubiquinol in the mitochondria. Acyl-CoA Oxidase (EC 1.3.3.6), encoded by ACOX3 or ACOX1. PMID 17603022, 1774065, 3597357, 6240978, 7876265.
- (2E)-hexenoyl-CoA + CoA + H2O + NAD+ -> acetyl-CoA + butyryl-CoA + H+ + NADH in the mitochondria. Fatty Acid Beta Oxidation (C6:1->C4:0), Mitochondrial, encoded by ECHS1 and HADH and ACAA2. PMID 20195903, 20490924, 17143551. Closed in the default model.
- butyryl-CoA + CoA + FAD + H2O + NAD+ -> 2 acetyl-CoA + FADH2 + H+ + NADH in the mitochondria. Fatty Acid Beta Oxidation (C4->C2), Mitochondrial, encoded by ACADS and ECHS1 and HADH and ACAA2. PMID 20195903, 20490924, 17143551. Closed in the default model.
- CoA + FAD + H2O + hexanoyl-CoA + NAD+ -> acetyl-CoA + butyryl-CoA + FADH2 + H+ + NADH in the mitochondria. Fatty Acid Beta Oxidation (C6->C4), Mitochondrial, encoded by ACADM and ECHS1 and HADH and ACAA2. PMID 20195903, 20490924, 17143551. Closed in the default model.
- H2O + hexanoyl-CoA -> CoA + H+ + Hexanoate (N-C6:0) in the mitochondria. Acyl-Coenzyme A Hydrolase, Mitochondrial, no gene assigned. Closed in the default model.
- CoA + hexadecenoylcarnitine(9) <-> (2E)-hexadecenoyl-CoA + L-carnitine in the mitochondria. C161 Transport into the Mitochondria (EC 2.3.1.21), encoded by CPT2.
- (2E)-hexadecenoyl-CoA + 4 CoA + 3 FAD + 4 H2O + 4 NAD+ -> 4 acetyl-CoA + 3 FADH2 + 4 H+ + 4 NADH + octanoyl-CoA in the mitochondria. Beta Oxidation Fatty Acid (EC 4.2.1.74), encoded by ACADM or ACADS.
- NADP+ + palmitoyl-CoA <-> (2E)-hexadecenoyl-CoA + H+ + NADPH in the mitochondria. Trans-Hexadec-2-Enoyl Coenzyme A Reductase (EC 1.3.1.38), encoded by PECR or MECR. PMID 12654921.
- CoA + octadecenoylcarnitine(5) <-> L-carnitine + oleoyl-CoA in the mitochondria. Transport of Octadecenoyl Coenzyme A into Mitochondrial Matrix (EC 2.3.1.21), encoded by CPT2. PMID 1528846, 1988962.
- CoA + Alpha-Linolenyl Carnitine <-> L-carnitine + linolenoyl-CoA in the mitochondria. Carnitine Transferase, encoded by CPT2.
- CoA + (9Z,12Z,15Z,18Z,21Z)-tetracosapentaenoylcarnitine <-> L-carnitine + (9Z,12Z,15Z,18Z,21Z)-tetracosapentaenoyl-CoA in the mitochondria. Carnitine Transferase, encoded by CPT2.
- CoA + (6Z,9Z,12Z,15Z,18Z)-tetracosapentaenoylcarnitine <-> L-carnitine + (6Z,9Z,12Z,15Z,18Z)-tetracosapentaenoyl-CoA in the mitochondria. Carnitine Transferase, encoded by CPT2.
- CoA + (9Z,12Z,15Z,18Z)-tetracosatetraenoylcarnitine <-> L-carnitine + (9Z,12Z,15Z,18Z)-tetracosatetraenoyl-CoA in the mitochondria. Carnitine Transferase (EC 3.6.1.15), encoded by CPT2.
- L-carnitine [mitochondria] + propanoyl-CoA [cytosol] -> L-carnitine [cytosol] + propanoyl-CoA [mitochondria]. Active Transport, no gene assigned. PMID 12133002, 4475632, 5810070. Closed in the default model.
- L-carnitine + (2E)-hexadecenoyl-CoA -> CoA + hexadecenoylcarnitine(9) in the cytosol. Carnitine O-Palmitoyltransferase (EC 2.3.1.21), encoded by CPT1A or CPT1C or CPT1B. Closed in the default model.
- hexadecenoylcarnitine(9) [cytosol] <-> hexadecenoylcarnitine(9) [mitochondria]. C161 Transport into the Mitochondria (EC 2.3.1.21), encoded by SLC25A20.
- L-carnitine + oleoyl-CoA -> CoA + octadecenoylcarnitine(5) in the cytosol. Transport of Octadecenoyl Coenzyme A into Mitochondrial Matrix (EC 2.3.1.21), encoded by CPT1A or CPT1C or CPT1B. PMID 1988962. Closed in the default model.
- octadecenoylcarnitine(5) [cytosol] <-> octadecenoylcarnitine(5) [mitochondria]. C181 Transport into the Mitochondria (EC 2.3.1.21), encoded by SLC25A20. PMID 14598172.
- CoA + octadecenoylcarnitine(5) -> L-carnitine + oleoyl-CoA in the cytosol. Carnitine Octadecenoyl Transferase, no gene assigned. PMID 21749716. Closed in the default model.
- L-carnitine + linolenoyl-CoA <-> CoA + Alpha-Linolenyl Carnitine in the cytosol. Carnitine O-Palmitoyltransferase (EC 2.3.1.21), encoded by CPT1A or CPT1C or CPT1B.
- Alpha-Linolenyl Carnitine [cytosol] <-> Alpha-Linolenyl Carnitine [mitochondria]. Transport into the Mitochondria (Carnitine), encoded by SLC25A20.
- decanoyl-CoA + L-carnitine <-> CoA + Decanoyl Carnitine in the cytosol. Production of Decanoylcarnitine, encoded by CPT1A or CPT1C or CPT1B. PMID 18767270, 18075239.
- Decanoyl Carnitine [cytosol] -> Decanoyl Carnitine [extracellular]. Transport of Decanoyl Carnitine into Extra Cellular Space, no gene assigned. PMID 19720082. Closed in the default model.
- L-carnitine + Sebacoyl Coenzyme A -> CoA + Sebacoyl Carnitine in the cytosol. Production of Sebacoylcarnitine, encoded by CPT1A or CPT1C or CPT1B. PMID 20173117. Closed in the default model.
- Sebacoyl Carnitine [peroxisome] <-> Sebacoyl Carnitine [cytosol]. Transport of Sebacoyl Carnitine into Cytosol, encoded by SLC25A20. PMID 18264800.
- Sebacoyl Carnitine [cytosol] -> Sebacoyl Carnitine [extracellular]. Transport of Sebacoyl Carnitine into Extra Cellular Space, no gene assigned. PMID 6959231, 3119938. Closed in the default model.
- L-carnitine + (S)-hydroxydecanoyl-CoA <-> CoA + 3-Hydroxydecanoylcarnitine in the cytosol. Production of 3-Ohdecanoylcarnitinec, encoded by CPT1A or CPT1C or CPT1B. PMID 10657396, 15794660.
- 3-Hydroxydecanoylcarnitine [cytosol] -> 3-Hydroxydecanoylcarnitine [extracellular]. Transport of 3-Hydroxydecanoyl Carnitine into Extra Cellular Space, no gene assigned. PMID 19720082.
- lauroyl-CoA + L-carnitine -> CoA + Lauroyl Carnitine in the cytosol. Production of Dodecanoylcarnitine, encoded by CPT1A or CPT1C or CPT1B. PMID 12828998, 9498103, 3955080. Closed in the default model.
- Lauroyl Carnitine [cytosol] -> Lauroyl Carnitine [extracellular]. Transport of Lauroyl Carnitine into Extra Cellular Space, no gene assigned. PMID 21463612, 12828998, 9498103, 20026021. Closed in the default model.
- L-carnitine + (S)-3-hydroxydodecanoyl-CoA <-> CoA + 3-Hydroxydodecanoylcarnitine in the cytosol. Production of 3-Ohdodecanoylcarnitinec, encoded by CPT1A or CPT1C or CPT1B. PMID 10657396, 15794660.
- 3-Hydroxydodecanoylcarnitine [cytosol] -> 3-Hydroxydodecanoylcarnitine [extracellular]. Transport of 3-Hydroxydodecanoyl Carnitine into Extra Cellular Space, no gene assigned. PMID 15535801.
- L-carnitine + myristoyl-CoA <-> CoA + tetradecanoylcarnitine in the cytosol. Production of Myristoylcarnitine, encoded by CPT1A or CPT1C or CPT1B. PMID 19137688, 15653102, 12403251.
- L-carnitine + 3-Hydroxy Tetradecenoyl-7 Coenzyme A <-> CoA + 3-Hydroxy Tetradecenoyl-7-Carnitine in the cytosol. Production of 3-Hydroxytetradecenoyl Carnitine, encoded by CPT1A or CPT1C or CPT1B. PMID 21281499.
- 3-Hydroxy Tetradecenoyl-7-Carnitine [cytosol] -> 3-Hydroxy Tetradecenoyl-7-Carnitine [extracellular]. Excretion of 3-Hydroxy Tetradecenoyl-7-Carnitine, no gene assigned. PMID 21281499. Closed in the default model.
- L-carnitine + Tetradecadienoyl Coenzyme A -> CoA + Tetradecadienoyl Carnitine in the cytosol. Production of Tetradecadienoylcarnitine, encoded by CPT1A or CPT1C or CPT1B. PMID 11433098. Closed in the default model.
- Tetradecadienoyl Carnitine [cytosol] -> Tetradecadienoyl Carnitine [extracellular]. Transport of Tetradecadienoyl Carnitine into Extra Cellular Space, no gene assigned. PMID 19720082. Closed in the default model.
- L-carnitine + 3-Hydroxy Trans5,8Tetradecadienoyl Coenzyme A <-> CoA + 3-Hydroxy Trans5,8Tetradecadienoyl Carnitine in the cytosol. Production of 3-Hydroxytetradeca Dienoyl Carnitine, encoded by CPT1A or CPT1C or CPT1B. PMID 21281499.
- 3-Hydroxy Trans5,8Tetradecadienoyl Carnitine [cytosol] -> 3-Hydroxy Trans5,8Tetradecadienoyl Carnitine [extracellular]. Excretion of 3-Hydroxy Trans5,8Tetradecadienoyl Carnitine, no gene assigned. PMID 21281499. Closed in the default model.
- L-carnitine + (S)-3-hydroxytetradecanoyl-CoA <-> CoA + 3-Hydroxy-Tetradecanoyl Carnitine in the cytosol. Production of 3-Hydroxytetradecanoylcarnitine, encoded by CPT1A or CPT1C or CPT1B. PMID 15896654.
- 3-Hydroxy-Tetradecanoyl Carnitine [cytosol] -> 3-Hydroxy-Tetradecanoyl Carnitine [extracellular]. Transport of 3-Hydroxy-Tetradecanoyl Carnitine into Extra Cellular Space, no gene assigned. PMID 20583174. Closed in the default model.
- L-carnitine + 3-Hydroxyhexadecenoyl Coenzyme A <-> CoA + 3-Hydroxyhexadecenoylcarnitine in the cytosol. Production of 3-Hydroxyhexadecenoylcarnitine, encoded by CPT1A or CPT1C or CPT1B. PMID 15794660.
- 3-Hydroxyhexadecenoylcarnitine [cytosol] -> 3-Hydroxyhexadecenoylcarnitine [extracellular]. Transport of 3-Hydroxyhexadecenoyl Carnitine into Extra Cellular Space, no gene assigned. PMID 19720082. Closed in the default model.
- L-carnitine + 3-Hydroxy Trans7,10-Hexadecadienoyl Coenzyme A <-> CoA + 3-Hydroxy Trans7,10-Hexadecadienoyl Carnitine in the cytosol. Production of 3-Hydroxy Hexadecadienoyl Carnitine, encoded by CPT1A or CPT1C or CPT1B. PMID 21281499.
- 3-Hydroxy Trans7,10-Hexadecadienoyl Carnitine [cytosol] -> 3-Hydroxy Trans7,10-Hexadecadienoyl Carnitine [extracellular]. Excretion of 3-Hydroxy Trans7,10-Hexadecadienoyl Carnitine, no gene assigned. PMID 21281499. Closed in the default model.
- L-carnitine + Hexadecanedioyl Coenzyme A <-> CoA + Hexadecanedioic Acid Mono-L-Carnitine Ester in the cytosol. Production of Hexadecanedioylcarnitine, encoded by CPT1A or CPT1C or CPT1B. PMID 20173117.
- Hexadecanedioic Acid Mono-L-Carnitine Ester [cytosol] -> Hexadecanedioic Acid Mono-L-Carnitine Ester [extracellular]. Transport of Hexadecanedioic Acid Mono-L-Carnitine Ester into Extra Cellular Space, no gene assigned. PMID 2064600. Closed in the default model.
- L-carnitine + 3-Hydroxyhexadecanoyl Coenzyme A <-> CoA + 3-Hydroxyhexadecanoylcarnitine in the cytosol. Production of 3-Hydroxyhexadecanoylcarnitinec, encoded by CPT1A or CPT1C or CPT1B. PMID 15794660.
- 3-Hydroxyhexadecanoylcarnitine [cytosol] -> 3-Hydroxyhexadecanoylcarnitine [extracellular]. Transport of 3-Hydroxyhexadecanoyl Carnitine into Extra Cellular Space, no gene assigned. PMID 19720082. Closed in the default model.
- L-carnitine + 3-Hydroxyoctadecadienoyl Coenzyme A <-> CoA + 3-Hydroxyoctadecadienoylcarnitine in the cytosol. Production of 3-Hydroxyoctadecadienoylcarnitine, encoded by CPT1A or CPT1C or CPT1B. PMID 15794660.
- 3-Hydroxyoctadecadienoylcarnitine [cytosol] -> 3-Hydroxyoctadecadienoylcarnitine [extracellular]. Transport of 3-Hydroxyoctadecadienoyl Carnitine into Extra Cellular Space, no gene assigned. Closed in the default model.
- L-carnitine + (S)-3-Hydroxyoctadecanoyl Coenzyme A <-> CoA + 3-Hydroxyoctadecanoyl Carnitine in the cytosol. Production of 3-Hydroxyoctadecanoylcarnitine, encoded by CPT1A or CPT1C or CPT1B. PMID 7977144.
- 3-Hydroxyoctadecanoyl Carnitine [cytosol] -> 3-Hydroxyoctadecanoyl Carnitine [extracellular]. Transport of 3-Hydroxyoctadecanoyl Carnitine into Extra Cellular Space, no gene assigned. PMID 19720082. Closed in the default model.
- L-carnitine + (R)-3-hydroxybutanoyl-CoA <-> CoA + 3-Hydroxy Butyryl Carnitine in the cytosol. Production of 3-Hydroxybytyryl Carnitinec, encoded by CPT1A or CPT1C or CPT1B. PMID 17442642.
- 3-Hydroxy Butyryl Carnitine [cytosol] -> 3-Hydroxy Butyryl Carnitine [extracellular]. Transport of 3-Hydroxy Butyryl Carnitine into Extra Cellular Space, no gene assigned. PMID 20157782, 17347912, 11489939. Closed in the default model.
- L-carnitine + isovaleryl-CoA <-> CoA + Isovaleryl Carnitine in the cytosol. Production of Isovalerylcarnitine, encoded by CPT1A or CPT1C or CPT1B. PMID 20807522, 20591710.
- Isovaleryl Carnitine [cytosol] -> Isovaleryl Carnitine [extracellular]. Transport of Isovaleryl Carnitine into the Extra Cellular Space, no gene assigned. PMID 19720082. Closed in the default model.
- L-carnitine + tiglyl-CoA <-> CoA + Tiglyl Carnitine in the cytosol. Production of Tiglylcarnitine, encoded by CPT1A or CPT1C or CPT1B. PMID 8930414, 14518824.
- Tiglyl Carnitine [cytosol] -> Tiglyl Carnitine [extracellular]. Transport of Tiglyl Carnitine into the Extra Cellular Fluid, no gene assigned. PMID 20157782. Closed in the default model.
- hexanoyl-CoA + L-carnitine -> CoA + Hexanoyl Carnitine in the cytosol. Production of Hexanoylcarnitine, encoded by CPT1A or CPT1C or CPT1B. PMID 8214594, 8496747, 8491807. Closed in the default model.
- Hexanoyl Carnitine [cytosol] -> Hexanoyl Carnitine [extracellular]. Transport of Hexanoyl Carnitine into the Extra Cellular Fluid, no gene assigned. PMID 19720082. Closed in the default model.
- L-carnitine + Adipoyl Coenzyme A -> CoA + Adipoyl Carnitine in the cytosol. Production of Adipoylcarnitine, encoded by CPT1A or CPT1C or CPT1B. Closed in the default model.
- Adipoyl Carnitine [peroxisome] <-> Adipoyl Carnitine [cytosol]. Transport of Adipoyl Carnitine into Cytosol, encoded by SLC25A20. PMID 18264800.
- Adipoyl Carnitine [cytosol] -> Adipoyl Carnitine [extracellular]. Transport of Adipoyl Carnitine into the Extra Cellular Fluid, no gene assigned. PMID 19720082. Closed in the default model.
- L-carnitine + Suberyl Coenzyme A -> CoA + Suberyl Carnitine in the cytosol. Production of Suberylcarnitine, encoded by CPT1A or CPT1C or CPT1B. Closed in the default model.
- Suberyl Carnitine [cytosol] -> Suberyl Carnitine [extracellular]. Transport of Suberyl Carnitine into the Extra Cellular Space, no gene assigned. PMID 6959231. Closed in the default model.
- Suberyl Carnitine [peroxisome] <-> Suberyl Carnitine [cytosol]. Transport of Suberyl Carnitine into Cytosol, encoded by SLC25A20. PMID 18264800.
- L-carnitine + Dodecanedioyl Coenzyme A -> CoA + Dodecanedioyl Carnitine in the cytosol. Formation of Dodecanedioyl Carnitine, encoded by CPT1A or CPT1C or CPT1B. PMID 16146704. Closed in the default model.
- Dodecanedioyl Carnitine [cytosol] -> Dodecanedioyl Carnitine [extracellular]. Excretion of Dodecanedioyl Carnitine, no gene assigned. PMID 16146704. Closed in the default model.
- Dodecanedioyl Carnitine [peroxisome] <-> Dodecanedioyl Carnitine [cytosol]. Transport of Dodecanedioyl Carnitine into Cytosol, encoded by SLC25A20. PMID 18264800.
- L-carnitine + malonyl-CoA -> CoA + Malonyl Carnitine in the cytosol. Malonylcoa->Malonylcarnitine, encoded by CPT1A or CPT1C or CPT1B. PMID 12651823, 18192268. Closed in the default model.
- Malonyl Carnitine [cytosol] -> Malonyl Carnitine [extracellular]. Transport of Malonyl Carnitine into Extra Cellular Space, no gene assigned. PMID 19720082. Closed in the default model.
- L-carnitine + succinyl-CoA <-> CoA + Succinyl Carnitine in the cytosol. Succ->C4Dcc, encoded by CPT1A or CPT1C or CPT1B. PMID 15060085.
- Succinyl Carnitine [peroxisome] <-> Succinyl Carnitine [cytosol]. Transport of Succinyl Carnitine into Cytosol, encoded by SLC25A20. PMID 18264800.
- Succinyl Carnitine [cytosol] -> Succinyl Carnitine [extracellular]. Transport of Succinyl Carnitine into the Extra Cellular Space, no gene assigned. PMID 9266369. Closed in the default model.
- H+ + L-carnitine + glutaryl-CoA <-> CoA + Glutaryl Carnitine in the cytosol. Production of Glutaryl Carnitine, encoded by CPT1A or CPT1C or CPT1B. PMID 16602100.
- Glutaryl Carnitine [cytosol] -> Glutaryl Carnitine [extracellular]. Transport of Glutaryl Carnitine into the Extra Cellular Fluid, no gene assigned. PMID 19720082. Closed in the default model.
- L-carnitine + 3-Hydroxyisovaleryl Coenzyme A <-> CoA + 3-Hydroxy-Isovaleryl Carnitine in the cytosol. (3-Hydroxyisovalerylcoa->3-Hydroxyisovalerylcarnitine), encoded by CPT1A or CPT1C or CPT1B. PMID 8582058.
- 3-Hydroxy-Isovaleryl Carnitine [cytosol] -> 3-Hydroxy-Isovaleryl Carnitine [extracellular]. Transport of 3-Hydroxy-Isovaleryl Carnitine into Extra Cellular Space, no gene assigned. PMID 19720082. Closed in the default model.
- L-carnitine + 11-Octadecenoyl Coenzyme A <-> CoA + 11-Octadecenoyl Carnitine in the cytosol. Transport of 11-Octadecenoyl Carnitine into the Mitochondrial Matrix, encoded by CPT1A or CPT1C or CPT1B.
- 11-Octadecenoyl Carnitine [cytosol] <-> 11-Octadecenoyl Carnitine [mitochondria]. Transport of 11-Octadecenoyl Carnitine into the Mitochondrial Matrix, encoded by SLC25A20.
- CoA + 11-Octadecenoyl Carnitine <-> L-carnitine + 11-Octadecenoyl Coenzyme A in the mitochondria. Transport of 11-Octadecenoyl Carnitine into the Mitochondrial Matrix, encoded by CPT2.
- 5 CoA + 4 FAD + 5 H2O + 5 NAD+ + 11-Octadecenoyl Coenzyme A -> 5 acetyl-CoA + 4 FADH2 + 5 H+ + 5 NADH + octanoyl-CoA in the mitochondria. Beta Oxidation Fatty Acid (EC 4.2.1.74), encoded by ACADM or ACADS.
- CoA + FAD + H2O + NAD+ + 11-Octadecenoyl Coenzyme A -> acetyl-CoA + FADH2 + H+ + NADH + palmitoleoyl-CoA in the mitochondria. Fatty Acid Beta Oxidation (C18:1->C16:1), Mitochondrial, encoded by ACADVL and HADHA and HADHB. PMID 20195903, 20490924, 17143551.
- 4 CoA + 3 FAD + 4 H2O + 4 NAD+ + palmitoleoyl-CoA -> 4 acetyl-CoA + 3 FADH2 + 4 H+ + 4 NADH + octanoyl-CoA in the mitochondria. Beta Oxidation Fatty Acid (EC 4.2.1.74), encoded by ACADM or ACADS.
- CoA + FAD + H2O + NAD+ + palmitoleoyl-CoA -> acetyl-CoA + FADH2 + H+ + NADH + 7-Tetradecenoyl Coenzyme A in the mitochondria. Fatty Acid Beta Oxidation (C16:1->C14:1), Mitochondrial, encoded by ACADVL and HADHA and HADHB. PMID 20195903, 20490924, 17143551.
- CoA + FAD + H2O + NAD+ + 7-Tetradecenoyl Coenzyme A -> acetyl-CoA + FADH2 + H+ + NADH + 5-Dodecenoyl Coenzyme A in the mitochondria. Fatty Acid Beta Oxidation (C14:1->C12:1), Mitochondrial, encoded by ACADVL and HADHA and HADHB. PMID 20195903, 20490924, 17143551.
- CoA + FAD + H2O + NAD+ + 5-Dodecenoyl Coenzyme A -> acetyl-CoA + FADH2 + H+ + NADH + trans-3-decenoyl-CoA in the mitochondria. Fatty Acid Beta Oxidation (C12:1->C10:1), Mitochondrial, encoded by ACADM and ECHS1 and HADH and ACAA2. PMID 20195903, 20490924, 17143551.
- FAD + H2O + 7-Tetradecenoyl Coenzyme A -> FADH2 + 3-Hydroxy Tetradecenoyl-7 Coenzyme A in the mitochondria. Fatty Acid Beta Oxidation (C14:1->C14:1Oh), Mitochondrial, encoded by ACADVL and HADHA. PMID 21281499.
- 3-Hydroxy Tetradecenoyl-7 Coenzyme A [mitochondria] <-> 3-Hydroxy Tetradecenoyl-7 Coenzyme A [cytosol]. Transport of 3-Hydroxytetradecenoyl Coenzyme A from Mitochondria into Cytosol, encoded by DBI. PMID 20511713, 11859412, 16908521, 8001684.
- FAD + H2O + palmitoleoyl-CoA -> FADH2 + 3-Hydroxyhexadecenoyl Coenzyme A in the mitochondria. Production of 3-Hydroxyhexadecenoylcoa, encoded by ACADVL and HADHA. PMID 9510849, 10657369.
- 3-Hydroxyhexadecenoyl Coenzyme A [mitochondria] <-> 3-Hydroxyhexadecenoyl Coenzyme A [cytosol]. Transport of 3-Hydroxyhexadecenoylcoa from Mitochondria into the Cytosol, encoded by DBI. PMID 20511713, 11859412, 16908521, 8001684.
- 5 CoA + 2 FAD + 5 H2O + linolenoyl-CoA + 5 NAD+ -> 5 acetyl-CoA + 2 FADH2 + 5 H+ + 5 NADH + octanoyl-CoA in the mitochondria. Beta Oxidation of Fatty Acid (EC 4.2.1.74), encoded by ACADM or ACADS.
- CoA + FAD + H2O + linolenoyl-CoA + NAD+ -> acetyl-CoA + FADH2 + H+ + NADH + 7,10,13-Hexadecatrienoyl Coenzyme A in the mitochondria. Fatty Acid Beta Oxidation (C18:3->C16:3), Mitochondrial, encoded by ACADVL and HADHA and HADHB. PMID 20195903, 20490924, 17143551.
- CoA + FAD + H2O + NAD+ + 7,10,13-Hexadecatrienoyl Coenzyme A -> acetyl-CoA + FADH2 + H+ + NADH + 5,8,11-Tetradecatrienoyl Coenzyme A in the mitochondria. Fatty Acid Beta Oxidation (C16:3->C14:3), Mitochondrial, encoded by ACADVL and HADHA and HADHB. PMID 20195903, 20490924, 17143551.
- CoA + FAD + H2O + NAD+ + 5,8,11-Tetradecatrienoyl Coenzyme A -> acetyl-CoA + FADH2 + H+ + NADH + 3,6,9-Dodecatrienoyl Coenzyme A in the mitochondria. Fatty Acid Beta Oxidation (C14:3->C12:3), Mitochondrial, encoded by ACADVL and HADHA and HADHB. PMID 20195903, 20490924, 17143551.
- 3,6,9-Dodecatrienoyl Coenzyme A -> 2,6,9-Dodecatrienoyl Coenzyme A in the mitochondria. Isomerization (C12:3), Mitochondrial, encoded by ECI1. PMID 15351645.
- CoA + H2O + NAD+ + 2,6,9-Dodecatrienoyl Coenzyme A -> acetyl-CoA + H+ + NADH + 4,7-Decadienoyl Coenzyme A in the mitochondria. Fatty Acid Beta Oxidation (C12:3->C10:2), Mitochondrial, encoded by ECHS1 and HADH and ACAA2. PMID 20195903, 20490924, 17143551.
- FAD + 4,7-Decadienoyl Coenzyme A -> FADH2 + 2,4,7-Decatrienoyl Coenzyme A in the mitochondria. Fatty Acid Beta Oxidation (C10:2->C10:3), Mitochondrial, encoded by ACADM. PMID 15337167.
- H+ + NADPH + 2,4,7-Decatrienoyl Coenzyme A -> NADP+ + 3,7-Decadienoyl Coenzyme A in the mitochondria. Fatty Acid Beta Oxidation (C10:3->C10:2), Mitochondrial, encoded by DECR1. PMID 7818482.
- 3,7-Decadienoyl Coenzyme A -> 2,7-Decadienoyl Coenzyme A in the mitochondria. Isomerization (C10:2), Mitochondrial, encoded by ECI1. PMID 15351645.
- CoA + H2O + NAD+ + 2,7-Decadienoyl Coenzyme A -> acetyl-CoA + H+ + NADH + 5-Octenoyl Coenzyme A in the mitochondria. Fatty Acid Beta Oxidation (C10:2->C8:1), Mitochondrial, encoded by ECHS1 and HADH and ACAA2. PMID 20195903, 20490924, 17143551.
- CoA + FAD + H2O + NAD+ + 5-Octenoyl Coenzyme A -> acetyl-CoA + FADH2 + H+ + NADH + 3-Hexenoyl Coenzyme A in the mitochondria. Fatty Acid Beta Oxidation (C8:1->C6:1), Mitochondrial, encoded by ACADM and ECHS1 and HADH and ACAA2. PMID 20195903, 20490924, 17143551.
- 3-Hexenoyl Coenzyme A -> (2E)-hexenoyl-CoA in the mitochondria. Isomerization (C6:1), Mitochondrial, encoded by ECI1. PMID 15351645.
- H2O + 7,10,13-Hexadecatrienoyl Coenzyme A -> CoA + H+ + (Z,Z,Z)-7,10,13-Hexadecatrienoic Acid in the mitochondria. Hydrolysis of 7, 10, 13-Hexadecatrienoylcoa to 7, 10, 13-Hexadecatrienoic Acid (EC 3.1.2.2), encoded by ACOT7 or ACOT8 or ACOT13 or ACOT2. PMID 11755680.
- 5 CoA + 4 FAD + 5 H2O + 5 NAD+ + oleoyl-CoA -> 5 acetyl-CoA + 4 FADH2 + 5 H+ + 5 NADH + octanoyl-CoA in the mitochondria. Beta Oxidation Fatty Acid (EC 4.2.1.74), encoded by ACADM or ACADS.
- ATP + CoA + Phytanate <-> AMP + phytanoyl-CoA + PPi in the cytosol. Fatty-Acid- Coenzyme A Ligase (EC 6.2.1.3), encoded by SLC27A2.
- ATP + CoA + butyrate -> AMP + butyryl-CoA + PPi in the mitochondria. Fatty-Acid- Coenzyme A Ligase (Butanoate), Mitochondrial (EC 6.2.1.2), encoded by ACSM1. PMID 11470804, 3297476.
- 7 CoA + 7 FAD + 7 H2O + heptadecanoyl-CoA + 7 NAD+ -> 7 acetyl-CoA + 7 FADH2 + 7 H+ + 7 NADH + propanoyl-CoA in the mitochondria. Beta Oxidation of Long Chain Fatty Acid (Odd Chain) (EC 1.3.99.3), encoded by ACADM. PMID 2565344. Closed in the default model.
- 5 CoA + 3 FAD + 5 H2O + linoleoyl-CoA + 5 NAD+ -> 5 acetyl-CoA + 3 FADH2 + 5 H+ + 5 NADH + octanoyl-CoA in the mitochondria. Beta Oxidation of Fatty Acid (EC 4.2.1.74), encoded by ACADM or ACADS.
- (6Z,9Z)-octadecadienoyl-CoA + 5 CoA + 3 FAD + 5 H2O + 5 NAD+ -> 5 acetyl-CoA + 3 FADH2 + 5 H+ + 5 NADH + octanoyl-CoA in the mitochondria. Beta Oxidation of Fatty Acid (EC 4.2.1.74), encoded by ACADM or ACADS.
- CoA + eicosanoyl-CoA + FAD + H2O + NAD+ -> acetyl-CoA + FADH2 + H+ + NADH + stearoyl-CoA in the mitochondria. Beta Oxidation of Long Chain Fatty Acid (EC 4.2.1.74), encoded by ACADM or ACADS.
- CoA + FAD + H2O + NAD+ + stearoyl-CoA -> acetyl-CoA + FADH2 + H+ + NADH + palmitoyl-CoA in the mitochondria. Beta Oxidation of Long Chain Fatty Acid (EC 1.3.99.3), encoded by ACADM or ACADS. PMID 2565344, 3035565.
- 7 CoA + 7 FAD + 7 H2O + 7 NAD+ + palmitoyl-CoA -> 8 acetyl-CoA + 7 FADH2 + 7 H+ + 7 NADH in the mitochondria. Beta Oxidation of Long Chain Fatty Acid (EC 1.3.99.3), encoded by ACADM or ACADS. PMID 2565344, 3035565.
- 4 CoA + 4 FAD + 4 H2O + 4 NAD+ + palmitoyl-CoA -> 4 acetyl-CoA + 4 FADH2 + 4 H+ + 4 NADH + octanoyl-CoA in the mitochondria. Beta Oxidation of Long Chain Fatty Acid (EC 4.2.1.74), encoded by ACADM or ACADS.
- palmitoyl-CoA + ubiquinone -> (2E)-hexadecenoyl-CoA + ubiquinol in the mitochondria. Palmitoyl Coenzyme A:Oxygen 2-Oxidoreductase (EC 1.3.99.3), encoded by ACADVL or ACOX3 or ACADL or ACADM or ACOX1. PMID 17603022, 1774065, 3597357, 6240978, 7876265. Closed in the default model.
- CoA + FAD + H2O + NAD+ + palmitoyl-CoA -> acetyl-CoA + FADH2 + H+ + myristoyl-CoA + NADH in the mitochondria. Fatty Acid Beta Oxidation (C16->C14), Mitochondrial, encoded by ACADVL and HADHA and HADHB. PMID 20195903, 20490924, 17143551.
- 6 CoA + 6 FAD + 6 H2O + myristoyl-CoA + 6 NAD+ -> 7 acetyl-CoA + 6 FADH2 + 6 H+ + 6 NADH in the mitochondria. Beta Oxidation of Long Chain Fatty Acid (EC 1.3.99.3), encoded by ACADM or ACADS. PMID 2565344.
- myristoyl-CoA + NADP+ <-> (2E)-tetradecenoyl-CoA + H+ + NADPH in the mitochondria. Trans-Tetradec-2-Enoyl Coenzyme A Reductase (EC 1.3.1.38), encoded by PECR or MECR. PMID 12654921.
- myristoyl-CoA + ubiquinone -> (2E)-tetradecenoyl-CoA + ubiquinol in the mitochondria. Acyl-CoA Oxidase (EC 1.3.3.6), encoded by ACOX3 or ACOX1. PMID 17603022, 1774065, 3597357, 6240978, 7876265.
- CoA + FAD + H2O + myristoyl-CoA + NAD+ -> acetyl-CoA + FADH2 + H+ + lauroyl-CoA + NADH in the mitochondria. Fatty Acid Beta Oxidation (C14->C12), Mitochondrial, encoded by ACADVL and HADHA and HADHB. PMID 20195903, 20490924, 17143551.
- lauroyl-CoA + NADP+ <-> (2E)-dodecenoyl-CoA + H+ + NADPH in the mitochondria. Trans-Dodec-2-Enoyl Coenzyme A Reductase (EC 1.3.1.38), encoded by PECR or MECR. PMID 12654921.
- lauroyl-CoA + ubiquinone -> (2E)-dodecenoyl-CoA + ubiquinol in the mitochondria. Acyl-CoA Oxidase (EC 1.3.3.6), encoded by ACOX3 or ACOX1. PMID 17603022, 1774065, 3597357, 6240978, 7876265.
- CoA + FAD + H2O + lauroyl-CoA + NAD+ -> acetyl-CoA + decanoyl-CoA + FADH2 + H+ + NADH in the mitochondria. Fatty Acid Beta Oxidation (C12->C10), Mitochondrial, encoded by ACADM and ECHS1 and HADH and ACAA2. PMID 20195903, 20490924, 17143551.
- decanoyl-CoA + NADP+ <-> (2E)-decenoyl-CoA + H+ + NADPH in the mitochondria. Trans-Dec-2-Enoyl Coenzyme A Reductase (EC 1.3.1.38), encoded by PECR or MECR. PMID 12654921.
- (2E)-decenoyl-CoA + CoA + H2O + NAD+ -> acetyl-CoA + H+ + NADH + octanoyl-CoA in the mitochondria. Fatty Acid Beta Oxidation (C10:1->C8), Mitochondrial, encoded by ECHS1 and HADH and ACAA2. PMID 20195903, 20490924, 17143551. Closed in the default model.
- decanoyl-CoA + ubiquinone -> (2E)-decenoyl-CoA + ubiquinol in the mitochondria. Acyl-CoA Oxidase (EC 1.3.3.6), encoded by ACOX3 or ACOX1. PMID 17603022, 1774065, 3597357, 6240978, 7876265.
- decanoyl-CoA + FAD + H2O -> (S)-hydroxydecanoyl-CoA + FADH2 in the mitochondria. Fatty Acid Beta Oxidation (C10->Ohc10), Mitochondrial, encoded by ACADM and ECHS1. PMID 1730577, 1912723, 7318031. Closed in the default model.
- (S)-hydroxydecanoyl-CoA [mitochondria] <-> (S)-hydroxydecanoyl-CoA [cytosol]. Transport of (S)-3-Hydroxydecanoyl Coenzyme A from Mitochondria into the Cytosol, encoded by DBI. PMID 20511713, 11859412, 16908521, 8001684.
- CoA + decanoyl-CoA + FAD + H2O + NAD+ -> acetyl-CoA + FADH2 + H+ + NADH + octanoyl-CoA in the mitochondria. Fatty Acid Beta Oxidation (C10->C8), Mitochondrial, encoded by ACADM and ECHS1 and HADH and ACAA2. PMID 20195903, 20490924, 17143551. Closed in the default model.
- FAD + H2O + lauroyl-CoA -> (S)-3-hydroxydodecanoyl-CoA + FADH2 in the mitochondria. Fatty Acid Beta Oxidation (C12->Ohc12), Mitochondrial, encoded by ACADM and ECHS1. PMID 1730577. Closed in the default model.
- (S)-3-hydroxydodecanoyl-CoA [mitochondria] <-> (S)-3-hydroxydodecanoyl-CoA [cytosol]. Transport of (S)-3-Hydroxydodecanoyl Coenzyme A from Mitochondria into the Cytosol, encoded by DBI. PMID 20511713, 11859412, 16908521, 8001684.
- FAD + H2O + myristoyl-CoA -> (S)-3-hydroxytetradecanoyl-CoA + FADH2 in the mitochondria. Fatty Acid Beta Oxidation (C14->C14Oh), Mitochondrial, encoded by ACADVL and HADHA. PMID 11427448.

Subsystem: Fatty acid oxidation